One subsystem of . (ModelSEED/MicrobiomeNotebooks), a genome-scale metabolic model of Adlercreutzia equolifaciens DSM 19450: 10 reactions and 7 genes.
The model file names no subsystems; reactions are grouped by the subsystem or pathway that their identifiers have in BiGG, VMH, KEGG or MetaCyc, so a group may be only a fragment of its pathway.

1. 5-methyltetrahydrofolate:NADP+ oxidoreductase, EC 1.5.1.20
   NADP + 5-Methyltetrahydrofolate <-> NADPH + H+ + 5-10-Methylenetetrahydrofolate  (cytosol)
   Genes: JACNIE_01040

2. 5,10-methylenetetrahydrofolate:NADP+ oxidoreductase, EC 1.5.1.5
   NADP + 5-10-Methylenetetrahydrofolate <-> NADPH + 5-10-Methenyltetrahydrofolate  (cytosol)
   Genes: JACNIE_08270

3. 5,10-Methenyltetrahydrofolate 5-hydrolase(decyclizing), EC 3.5.4.9
   H2O + 5-10-Methenyltetrahydrofolate <-> H+ + 10-Formyltetrahydrofolate  (cytosol)
   Genes: JACNIE_08270

4. 5-Formiminotetrahydrofolate ammonia-lyase (cyclizing), EC 4.3.1.4
   NH3 + 5-10-Methenyltetrahydrofolate -> 2 H+ + 5-Formiminotetrahydrofolate  (cytosol)
   Genes: JACNIE_08275

5. rxn03005, EC 2.1.2.2
   2 H+ + Tetrahydrofolate + N-Formyl-GAR <-> H2O + 5-10-Methenyltetrahydrofolate + GAR  (cytosol)
   Genes: JACNIE_01295

6. S-Aminomethyldihydrolipoylprotein:(6S)-tetrahydrofolate aminomethyltransferase (ammonia-forming), EC 2.1.2.10
   H2O + 5-10-Methenyltetrahydrofolate <-> H+ + 5-Formyltetrahydrofolate  (cytosol)
   Genes: JACNIE_03735

7. 5-Formyltetrahydrofolate cyclo-ligase (ADP-forming), EC 6.3.3.2
   ATP + 5-Formyltetrahydrofolate -> ADP + Phosphate + 5-10-Methenyltetrahydrofolate  (cytosol)
   Genes: JACNIE_02825

8. 5-methyltetrahydrofolate:NAD+ oxidoreductase, EC 1.5.1.20
   NAD + 5-Methyltetrahydrofolate <-> NADH + H+ + 5-10-Methylenetetrahydrofolate  (cytosol)
   Genes: JACNIE_01040

9. 5,6,7,8-Tetrahydrofolate:NADP+ oxidoreductase, EC 1.5.1.3
   NADPH + H+ + Dihydrofolate -> NADP + Tetrahydrofolate  (cytosol)

10. Formate:tetrahydrofolate ligase (ADP-forming), EC 6.3.4.3
   ATP + Formate + Tetrahydrofolate -> ADP + Phosphate + 10-Formyltetrahydrofolate  (cytosol)
   Genes: JACNIE_08285

Genes: JACNIE_01040, JACNIE_08270, JACNIE_08275, JACNIE_02825, JACNIE_08285, JACNIE_01295, JACNIE_03735

Subsystem: One carbon pool by folate